SRR9205538.asm1 (Gibbons-Lab/2021_microbiome_course_data): Selenoamino acid metabolism
Organism: an organism or community that the file does not name
4 reactions and 3 genes.
The model file names no subsystems; reactions are grouped by the subsystem or pathway that their identifiers have in BiGG, VMH, KEGG or MetaCyc, so a group may be only a fragment of its pathway.

1. Se-Adenosylselenohomocysteine hydrolase (SEAHCYSHYD), EC 3.3.1.1
   H2O + Se-Adenosylselenohomocysteine -> Adenosine + Selenohomocysteine  (cytosol)
   Genes: k141_49_135
   MetaNetX MNXR104302

2. Se-Adenosylselenohomocysteine hydrolase (SEAHCYSHYD_1), EC 3.3.1.1
   H2O + Se-Adenosylselenohomocysteine <-> Adenosine + Selenohomocysteine  (cytosol)
   Genes: k141_49_135
   MetaNetX MNXR104302

3. O3-Acetyl-L-serine acetate-lyase (adding hydrogen sulfide), cytosol (ACSERL), EC 2.5.1.47
   O-Acetyl-L-serine + Selenide -> Acetate + Selenocysteine  (cytosol)
   Genes: k141_35_123
   KEGG R03601; MetaNetX MNXR95414

4. Selenocysteine lyase (nadph) (SELCYSLY3)
   Nicotinamide adenine dinucleotide phosphate - reduced + Selenocysteine -> L-Alanine + Nicotinamide adenine dinucleotide phosphate + Selenide  (cytosol)
   Genes: k141_52_8
   MetaNetX MNXR104313

Genes: k141_35_123, k141_49_135, k141_52_8